# Cardiolipin Biosynthesis CL(14:1(11Z)/14:1(9Z)/20:1(11Z)/24:0) (PW009674)

Organism: Saccharomyces cerevisiae S288C
Source: YMDB

## Reactions of these enzymes among the pathway's metabolites
1. PA(14:1(11Z)/14:1(9Z)) + Hydrogen Ion + Cytidine triphosphate => Pyrophosphate + CDP-DG(14:1(11Z)/14:1(9Z)); enzyme: Phosphatidate cytidylyltransferase (CDS1), Phosphatidate cytidylyltransferase, mitochondrial (TAM41)
2. CDP-DG(14:1(11Z)/14:1(9Z)) + Glycerol 3-phosphate => PGP(16:0/16:0) + Hydrogen Ion + Cytidine monophosphate; enzyme: CDP-diacylglycerol--glycerol-3-phosphate 3-phosphatidyltransferase (PGS1)
3. PGP(16:0/16:0) + water => phosphate + PG(16:0/16:0); enzyme: Phosphatidylglycerophosphatase GEP4, mitochondrial (GEP4)
4. PG(16:0/16:0) + CDP-DG(20:1(11Z)/24:0) => Cytidine monophosphate + Hydrogen Ion + CL(14:1(11Z)/14:1(9Z)/20:1(11Z)/24:0); enzyme: Cardiolipin synthase (CRD1)
5. CL(14:1(11Z)/14:1(9Z)/20:1(11Z)/24:0) => 1-MLCL(0:0/16:0/16:0/16:0); enzyme: Cld1p (N1P9W4)
6. 2-MLCL(16:0/16:0/16:0/0:0) => CL(14:1(11Z)/14:1(9Z)/20:1(11Z)/24:0); enzyme: Taz1p (N1NWI7)

## Proteins
Probable 1-acyl-sn-glycerol-3-phosphate acyltransferase (SLC1, YDL052C, P33333); Glycerol-3-phosphate O-acyltransferase 1 (GPT1, YBL011W, P32784); Glycerol-3-phosphate O-acyltransferase 2 (GPT2, YKR067W, P36148); Lysophospholipid acyltransferase (ALE1, YOR175C, Q08548); CDP-diacylglycerol--glycerol-3-phosphate 3-phosphatidyltransferase (PGS1, YCL004W, P25578); Phosphatidate cytidylyltransferase (CDS1, YBR029C, P38221); Cardiolipin synthase (CRD1, YDL142C, Q07560); Lipase 5 (TGL5, YOR081C, Q12043); Lipase 4 (TGL4, YKR089C, P36165); Phosphatidylglycerophosphatase GEP4, mitochondrial (GEP4, YHR100C, P38812); Taz1p (N1NWI7); Cld1p (N1P9W4); Mitochondrial distribution and morphology protein 35 (MDM35, YKL053C-A, O60200); Mitochondrial distribution and morphology protein 10 (MDM10, YAL010C, P18409); Maintenance of mitochondrial morphology protein 1 (MMM1, YLL006W, P41800); Mitochondrial distribution and morphology protein 34 (MDM34, YGL219C, P53083); Phosphatidate cytidylyltransferase, mitochondrial (TAM41, YGR046W, P53230); Protein UPS1, mitochondrial (UPS1, YLR193C, Q05776); Lysophosphatidic acid:oleoyl-CoA acyltransferase 1 (LOA1, YPR139C, Q06508); Mitochondrial distribution and morphology protein 12 (MDM12, YOL009C, Q92328)

## Metabolites
Coenzyme A; Glycerol 3-phosphate; Pyrophosphate; LPA(16:0/0:0); Cytidine triphosphate; Palmityl-CoA; Dihydroxyacetone phosphate; Cytidine monophosphate; NADPH; NADP; hexadec-2-enoyl-CoA; palmitoyl-CoA; hydron; water; phosphate; PA(16:0/16:1(9Z)); CL(14:1(11Z)/14:1(9Z)/20:1(11Z)/24:0); 1-MLCL(0:0/16:0/16:0/16:0); 2-MLCL(16:0/16:0/16:0/0:0); CDP-DG(14:1(11Z)/14:1(9Z)); CDP-DG(20:1(11Z)/24:0); PA(14:1(11Z)/14:1(9Z)); PGP(16:0/16:0); PG(16:0/16:0); Glycerone phosphate